Cholesterol metabolism in Escherichia coli ATCC 8739
Subsystem of AGORA2 Escherichia coli ATCC 8739, a genome-scale metabolic model of Escherichia coli ATCC 8739, version 2.01. It holds 4 reactions and 3 genes.

reaction | equation | compartment | EC | gene rule | PMID
Dimethylallyltranstransferase | Dimethylallyl diphosphate + Isopentenyl diphosphate → Geranyl diphosphate + Diphosphate | cytosol | 2.5.1.1 | ECOLC_RS02725 and ECOLC_RS17260 and unknown genes | -
Geranyltranstransferase | Geranyl diphosphate + Isopentenyl diphosphate → Farnesyl diphosphate + Diphosphate | cytosol | 2.5.1.10 | unknown genes and ECOLC_RS02725 and ECOLC_RS17260) or ECOLC_RS17260 | -
Farnesyltranstransferase | Farnesyl diphosphate + Isopentenyl diphosphate → 2-trans,6-trans,10-trans-geranylgeranyl diphosphate(3-) + Diphosphate | cytosol | 2.5.1.29 | ECOLC_RS02725 | -
Farnesyltranstransferase (Trans, Trans, Cis-Geranylgeranyl Diphosphate-Generating) | Farnesyl diphosphate + Isopentenyl diphosphate → Diphosphate + trans,trans,cis-Geranylgeranyl diphosphate | cytosol | 2.5.1.- | ECOLC_RS18735 | -

Genes: ECOLC_RS02725, ECOLC_RS17260, ECOLC_RS18735